pcSecKmarx_NG (edkerk/pcSecYeastSpecies): Reactions with no subsystem (part 2 of 119)
Organism: an organism or community that the file does not name
17609 reactions and 738 genes.

197. (S)-Hydroxyhexanoyl-CoA hydro-lyase (r_0300_rvs)
   H2O + trans-hex-2-enoyl-CoA → (S)-hydroxyhexanoyl-CoA  (mitochondrion)
   Genes: KLMA_70426

198. (S)-hydroxyhexanoyl-CoA:NAD+ oxidoreductase (r_0298_1_fwd)
   NAD + (S)-hydroxyhexanoyl-CoA → H+ + NADH + 3-oxohexanoyl-CoA  (mitochondrion)
   Genes: KLMA_70426

199. (S)-hydroxyhexanoyl-CoA:NAD+ oxidoreductase (r_0298_1_rvs)
   H+ + NADH + 3-oxohexanoyl-CoA → NAD + (S)-hydroxyhexanoyl-CoA  (mitochondrion)
   Genes: KLMA_70426

200. (S)-hydroxyhexanoyl-CoA:NAD+ oxidoreductase (r_0298_2_fwd)
   NAD + (S)-hydroxyhexanoyl-CoA → H+ + NADH + 3-oxohexanoyl-CoA  (mitochondrion)
   Genes: KLMA_30357

201. (S)-hydroxyhexanoyl-CoA:NAD+ oxidoreductase (r_0298_2_rvs)
   H+ + NADH + 3-oxohexanoyl-CoA → NAD + (S)-hydroxyhexanoyl-CoA  (mitochondrion)
   Genes: KLMA_30357

202. (S)-Hydroxyhexanoyl-CoA hydro-lyase (r_0300_fwd)
   (S)-hydroxyhexanoyl-CoA → H2O + trans-hex-2-enoyl-CoA  (mitochondrion)
   Genes: KLMA_70426

203. trans-Hex-2-enoyl-CoA reductase (r_0306_fwd)
   H+ + NADPH + trans-hex-2-enoyl-CoA → NADP(+) + hexanoyl-CoA  (mitochondrion)
   Genes: KLMA_60271

204. trans-Oct-2-enoyl-CoA reductase (r_0308_fwd)
   NADP(+) + octanoyl-CoA → H+ + NADPH + trans-oct-2-enoyl-CoA  (mitochondrion)
   Genes: KLMA_60271

205. (S)-Hydroxyoctanoyl-CoA hydro-lyase (r_0296_rvs)
   H2O + trans-oct-2-enoyl-CoA → (S)-3-hydroxyoctanoyl-CoA  (mitochondrion)
   Genes: KLMA_70426

206. (S)-hydroxyoctanoyl-CoA:NAD+ oxidoreductase (r_0294_1_fwd)
   NAD + (S)-3-hydroxyoctanoyl-CoA → H+ + NADH + 3-oxooctanoyl-CoA  (mitochondrion)
   Genes: KLMA_70426

207. (S)-hydroxyoctanoyl-CoA:NAD+ oxidoreductase (r_0294_1_rvs)
   H+ + NADH + 3-oxooctanoyl-CoA → NAD + (S)-3-hydroxyoctanoyl-CoA  (mitochondrion)
   Genes: KLMA_70426

208. (S)-hydroxyoctanoyl-CoA:NAD+ oxidoreductase (r_0294_2_fwd)
   NAD + (S)-3-hydroxyoctanoyl-CoA → H+ + NADH + 3-oxooctanoyl-CoA  (mitochondrion)
   Genes: KLMA_30357

209. (S)-hydroxyoctanoyl-CoA:NAD+ oxidoreductase (r_0294_2_rvs)
   H+ + NADH + 3-oxooctanoyl-CoA → NAD + (S)-3-hydroxyoctanoyl-CoA  (mitochondrion)
   Genes: KLMA_30357

210. (S)-Hydroxyoctanoyl-CoA hydro-lyase (r_0296_fwd)
   (S)-3-hydroxyoctanoyl-CoA → H2O + trans-oct-2-enoyl-CoA  (mitochondrion)
   Genes: KLMA_70426

211. trans-Oct-2-enoyl-CoA reductase (r_0308_rvs)
   H+ + NADPH + trans-oct-2-enoyl-CoA → NADP(+) + octanoyl-CoA  (mitochondrion)
   Genes: KLMA_60271

212. trans-Tetradec-2-enoyl-CoA reductase (r_0310_fwd)
   NADP(+) + myristoyl-CoA → H+ + NADPH + trans-tetradec-2-enoyl-CoA  (mitochondrion)
   Genes: KLMA_60271

213. (S)-3-Hydroxytetradecanoyl-CoA hydro-lyase (r_0286_rvs)
   H2O + trans-tetradec-2-enoyl-CoA → (S)-3-hydroxytetradecanoyl-CoA  (mitochondrion)
   Genes: KLMA_70426

214. (S)-3-Hydroxytetradecanoyl-CoA hydro-lyase (r_0286_fwd)
   (S)-3-hydroxytetradecanoyl-CoA → H2O + trans-tetradec-2-enoyl-CoA  (mitochondrion)
   Genes: KLMA_70426

215. trans-Tetradec-2-enoyl-CoA reductase (r_0310_rvs)
   H+ + NADPH + trans-tetradec-2-enoyl-CoA → NADP(+) + myristoyl-CoA  (mitochondrion)
   Genes: KLMA_60271

216. (5Z,13E)-(15S)-9alpha,11alpha,15-trihydroxyprosta-5,13-dienoate:NADP+ 9-oxidoreductase; (r_0411)
   NADP(+) + prostaglandin F2alpha → H+ + NADPH + prostaglandin E2  (mitochondrion)
   Genes: KLMA_10783

217. (S)-1-pyrroline-5-carboxylate:NADP+ oxidoreductase (r_0598)
   2 H2O + NADP(+) + (S)-1-pyrroline-5-carboxylate → H+ + NADPH + L-glutamate  (mitochondrion)
   Genes: KLMA_30424

218. Succinate-semialdehyde:NADP+ oxidoreductase (r_0602_1)
   H2O + NADP(+) + succinic semialdehyde → 2 H+ + NADPH + succinate  (mitochondrion)
   Genes: KLMA_30136

219. Succinate:CoA ligase (ADP-forming) (r_0042)
   coenzyme A + ATP + succinate → ADP + phosphate + succinyl-CoA  (mitochondrion)
   Genes: KLMA_10336 and KLMA_20568

220. Succinate:CoA ligase (IDP-forming) (r_0046_rvs)
   phosphate + succinyl-CoA + IDP → coenzyme A + succinate + ITP  (mitochondrion)
   Genes: KLMA_10336 and KLMA_20568

221. Succinate:CoA ligase (GDP-forming) (r_0043)
   coenzyme A + succinate + GTP → H+ + phosphate + succinyl-CoA + GDP  (mitochondrion)
   Genes: KLMA_10336 and KLMA_20568

222. succinyl-CoA:glycine C-succinyltransferase (decarboxylating) (r_0615)
   H+ + succinyl-CoA + L-glycine → carbon dioxide + coenzyme A + 5-aminolevulinate  (mitochondrion)
   Genes: KLMA_30530

223. 5-aminolevulinate hydro-lyase (adding 5-aminolevulinate and cyclizing; porphobilinogen-forming) (r_1026)
   2 5-aminolevulinate → 2 H+ + 2 H2O + porphobilinogen  (mitochondrion)
   Genes: KLMA_20290

224. porphobilinogen:(4-[2-carboxyethyl]-3-[carboxymethyl]pyrrol-2-yl)methyltransferase (hydrolysing); (r_1027)
   4 H+ + H2O + 4 porphobilinogen → 4 ammonium + preuroporphyrinogen  (mitochondrion)
   Genes: KLMA_30526

225. Hydroxymethylbilane hydro-lyase(cyclizing) (r_1030_fwd)
   preuroporphyrinogen → H2O + uroporphyrinogen III  (mitochondrion)
   Genes: KLMA_10316

226. Hydroxymethylbilane hydro-lyase(cyclizing) (r_1030_rvs)
   H2O + uroporphyrinogen III → preuroporphyrinogen  (mitochondrion)
   Genes: KLMA_10316

227. S-adenosyl-L-methionine:uroporphyrin-III C-methyltransferase (r_1031)
   uroporphyrinogen III + 2 S-adenosyl-L-methionine → 2 H+ + precorrin-2 + 2 S-adenosyl-L-homocysteine  (mitochondrion)
   Genes: KLMA_30250

228. 2-polyprenyl-6-hydroxyphenol[m]+S-adenosyl-L-methionine[m]<=>2-polyprenyl-6-methoxyphenol[m]+S-adenosyl-L-homocysteine[m] (r_1046_rvs)
   H+ + S-adenosyl-L-homocysteine + 2-polyprenyl-6-methoxyphenol → S-adenosyl-L-methionine + 2-polyprenyl-6-hydroxyphenol  (mitochondrion)
   Genes: KLMA_10163

229. 2-polyprenyl-6-hydroxyphenol[m]+S-adenosyl-L-methionine[m]<=>2-polyprenyl-6-methoxyphenol[m]+S-adenosyl-L-homocysteine[m] (r_1046_fwd)
   S-adenosyl-L-methionine + 2-polyprenyl-6-hydroxyphenol → H+ + S-adenosyl-L-homocysteine + 2-polyprenyl-6-methoxyphenol  (mitochondrion)
   Genes: KLMA_10163

230. 2-polyprenyl-6-methoxyphenol[m]+oxygen[m] => 2-polyprenyl-6-methoxy-1,4-benzoquinone[m]+H2O[m] (r_1048)
   oxygen + 2-polyprenyl-6-methoxyphenol → H2O + 2-polyprenyl-6-methoxy-1,4-benzoquinone  (mitochondrion)
   Genes: KLMA_10125

231. 2-polyprenyl-6-methoxy-1,4-benzoquinone[m]+S-adenosyl-L-methionine[m] => 2-polyprenyl-3-methyl-6-methoxy-1,4-benzoquinone[m]+S-adenosyl-L-homocysteine[m] (r_1049)
   S-adenosyl-L-methionine + 2-polyprenyl-6-methoxy-1,4-benzoquinone → H+ + S-adenosyl-L-homocysteine + 2-polyprenyl-3-methyl-6-methoxy-1,4-benzoquinone  (mitochondrion)
   Genes: KLMA_10581

232. 2-polyprenyl-3-methyl-6-methoxy-1,4-benzoquinone[m]+H+[m]+NADPH[m]+oxygen[m] => 2-polyprenyl-3-methyl-5-hydroxy-6-methoxy-1,4-benzoquinone[m]+H2O[m]+NADP(+)[m] (r_1050)
   H+ + NADPH + oxygen + 2-polyprenyl-3-methyl-6-methoxy-1,4-benzoquinone → H2O + NADP(+) + 2-polyprenyl-3-methyl-5-hydroxy-6-methoxy-1,4-benzoquinone  (mitochondrion)
   Genes: KLMA_20608

233. Succinate-semialdehyde:NADP+ oxidoreductase (r_0602_2)
   H2O + NADP(+) + succinic semialdehyde → 2 H+ + NADPH + succinate  (mitochondrion)
   Genes: KLMA_60125

234. Succinate:CoA ligase (IDP-forming) (r_0046_fwd)
   coenzyme A + succinate + ITP → phosphate + succinyl-CoA + IDP  (mitochondrion)
   Genes: KLMA_10336 and KLMA_20568

235. Succinate:ubiquinone oxidoreductase (r_0052_fwd)
   succinate + ubiquinone-6 → fumarate + ubiquinol-6  (mitochondrion)
   Genes: KLMA_80408 and KLMA_20466 and KLMA_50550 and KLMA_30124

236. (S)-malate hydro-lyase (fumarate-forming) (r_0047_rvs)
   H2O + fumarate → (S)-malate  (mitochondrion)
   Genes: KLMA_80028

237. (S)-malate:NAD+ oxidoreductase (r_0038_1_fwd)
   NAD + (S)-malate → H+ + NADH + oxaloacetate  (mitochondrion)
   Genes: KLMA_60167

238. (S)-malate:NAD+ oxidoreductase (r_0038_1_rvs)
   H+ + NADH + oxaloacetate → NAD + (S)-malate  (mitochondrion)
   Genes: KLMA_60167

239. (S)-malate:NAD+ oxidoreductase (r_0038_2_fwd)
   NAD + (S)-malate → H+ + NADH + oxaloacetate  (mitochondrion)
   Genes: KLMA_40391

240. (S)-malate:NAD+ oxidoreductase (r_0038_2_rvs)
   H+ + NADH + oxaloacetate → NAD + (S)-malate  (mitochondrion)
   Genes: KLMA_40391

241. (S)-malate:NAD+ oxidoreductase (r_0038_3_fwd)
   NAD + (S)-malate → H+ + NADH + oxaloacetate  (mitochondrion)
   Genes: KLMA_40055

242. (S)-malate:NAD+ oxidoreductase (r_0038_3_rvs)
   H+ + NADH + oxaloacetate → NAD + (S)-malate  (mitochondrion)
   Genes: KLMA_40055

243. (S)-malate hydro-lyase (fumarate-forming) (r_0047_fwd)
   (S)-malate → H2O + fumarate  (mitochondrion)
   Genes: KLMA_80028

244. Succinate:ubiquinone oxidoreductase (r_0052_rvs)
   fumarate + ubiquinol-6 → succinate + ubiquinone-6  (mitochondrion)
   Genes: KLMA_80408 and KLMA_20466 and KLMA_50550 and KLMA_30124

245. (S)-Dihydroorotate:oxygen oxidoreductase (r_0515_rvs)
   succinate + orotate → fumarate + (S)-dihydroorotate  (mitochondrion)
   Genes: KLMA_30480

246. (S)-Dihydroorotate:oxygen oxidoreductase (r_0515_fwd)
   fumarate + (S)-dihydroorotate → succinate + orotate  (mitochondrion)
   Genes: KLMA_30480

247. 3-fumarylpyruvate fumarylhydrolase (r_0775_rvs)
   H+ + pyruvate + fumarate → H2O + 3-fumarylpyruvate  (mitochondrion)
   Genes: KLMA_20753

248. 3-fumarylpyruvate fumarylhydrolase (r_0775_fwd)
   H2O + 3-fumarylpyruvate → H+ + pyruvate + fumarate  (mitochondrion)
   Genes: KLMA_20753

249. (S)-2-Acetolactate pyruvate-lyase (carboxylating) (r_0693_1_rvs)
   2-(alpha-hydroxyethyl)thiamine diphosphate + 2 H+ + pyruvate → TDP + (S)-2-acetolactate  (mitochondrion)
   Genes: KLMA_30105

250. (S)-2-Acetolactate pyruvate-lyase (carboxylating) (r_0693_2_rvs)
   2-(alpha-hydroxyethyl)thiamine diphosphate + 2 H+ + pyruvate → TDP + (S)-2-acetolactate  (mitochondrion)
   Genes: KLMA_30148

251. pyruvate:pyruvate acetaldehydetransferase (decarboxylating); (r_0970_1)
   H+ + 2 pyruvate → carbon dioxide + 2-acetyllactic acid  (mitochondrion)
   Genes: KLMA_30105

252. pyruvate:pyruvate acetaldehydetransferase (decarboxylating); (r_0970_2)
   H+ + 2 pyruvate → carbon dioxide + 2-acetyllactic acid  (mitochondrion)
   Genes: KLMA_30148

253. pyruvate:[dihydrolipoyllysine-residue acetyltransferase]-lipoyllysine 2-oxidoreductase (decarboxylating, acceptor-acetylating) (r_1203)
   H+ + pyruvate + enzyme N6-(lipoyl)lysine → carbon dioxide + [dihydrolipoyllysine-residue acetyltransferase] S-acetyldihydrolipoyllysine  (mitochondrion)
   Genes: KLMA_20278 and KLMA_20172

254. pyruvate:NAD+ 2-oxidoreductase (CoA-acetylating); (r_1204)
   pyruvate + NAD + coenzyme A → carbon dioxide + NADH + acetyl-CoA  (mitochondrion)
   Genes: KLMA_20278 and KLMA_20172

255. acetyl-CoA:oxaloacetate C-acetyltransferase (thioester-hydrolysing) (r_0041_2)
   H2O + acetyl-CoA + oxaloacetate → H+ + coenzyme A + citrate  (mitochondrion)
   Genes: KLMA_70444

256. acetyl-CoA:[acyl-carrier-protein] S-acetyltransferase (r_0191_1)
   acetyl-CoA + ACP1 → coenzyme A + acetyl-ACP  (mitochondrion)
   Genes: KLMA_40526

257. Acyl-[acyl-carrier-protein]:malonyl-[acyl-carrier-protein] C-acyltransferase (decarboxylating) (r_0199)
   acetyl-ACP + carboxyacetyl-ACP → carbon dioxide + ACP1 + acetoacetyl-[acp]  (mitochondrion)
   Genes: KLMA_70184

258. acetyl-CoA:[acyl-carrier-protein] S-acetyltransferase (r_0191_2)
   acetyl-CoA + ACP1 → coenzyme A + acetyl-ACP  (mitochondrion)
   Genes: KLMA_70219

259. Malonyl-CoA:[acyl-carrier-protein] S-malonyltransferase (r_0193_1_fwd)
   H+ + ACP1 + malonyl-CoA → coenzyme A + carboxyacetyl-ACP  (mitochondrion)
   Genes: KLMA_40526

260. Malonyl-CoA:[acyl-carrier-protein] S-malonyltransferase (r_0193_1_rvs)
   coenzyme A + carboxyacetyl-ACP → H+ + ACP1 + malonyl-CoA  (mitochondrion)
   Genes: KLMA_40526

261. Malonyl-CoA:[acyl-carrier-protein] S-malonyltransferase (r_0193_2_fwd)
   H+ + ACP1 + malonyl-CoA → coenzyme A + carboxyacetyl-ACP  (mitochondrion)
   Genes: KLMA_20796

262. Malonyl-CoA:[acyl-carrier-protein] S-malonyltransferase (r_0193_2_rvs)
   coenzyme A + carboxyacetyl-ACP → H+ + ACP1 + malonyl-CoA  (mitochondrion)
   Genes: KLMA_20796

263. malonyl-CoA[m]+palmitoyl-CoA[m]=>3-oxooctadecanoyl-CoA[m]+carbon dioxide[m]+coenzyme A[m] (r_0424_1)
   H+ + malonyl-CoA + palmitoyl-CoA → carbon dioxide + coenzyme A + 3-oxooctadecanoyl-CoA  (mitochondrion)
   Genes: KLMA_10159

264. 3-oxooctadecanoyl-CoA[m]+H+[m]+NADPH[m]=>3-hydroxyoctadecanoyl-CoA[m]+NADP(+)[m] (r_0425)
   H+ + NADPH + 3-oxooctadecanoyl-CoA → NADP(+) + 3-hydroxyoctadecanoyl-CoA  (mitochondrion)
   Genes: KLMA_30357

265. L-homoserine:NADP+ oxidoreductase (r_0631_fwd)
   NADP(+) + L-homoserine → H+ + NADPH + L-aspartate 4-semialdehyde  (mitochondrion)
   Genes: KLMA_40491

266. L-Homoserine:NAD+ oxidoreductase (r_0629_rvs)
   H+ + NADH + L-aspartate 4-semialdehyde → NAD + L-homoserine  (mitochondrion)
   Genes: KLMA_40491

267. L-Homoserine:NAD+ oxidoreductase (r_0629_fwd)
   NAD + L-homoserine → H+ + NADH + L-aspartate 4-semialdehyde  (mitochondrion)
   Genes: KLMA_40491

268. L-homoserine:NADP+ oxidoreductase (r_0631_rvs)
   H+ + NADPH + L-aspartate 4-semialdehyde → NADP(+) + L-homoserine  (mitochondrion)
   Genes: KLMA_40491

269. L-Proline:NADP+ 5-oxidoreductase (r_0746_fwd)
   NADP(+) + L-proline → 2 H+ + NADPH + (S)-1-pyrroline-5-carboxylate  (mitochondrion)
   Genes: KLMA_60434

270. (S)-1-pyrroline-5-carboxylate:NAD+ oxidoreductase (r_0597)
   2 H2O + NAD + (S)-1-pyrroline-5-carboxylate → H+ + NADH + L-glutamate  (mitochondrion)
   Genes: KLMA_30424

271. L-Proline:NADP+ 5-oxidoreductase (r_0746_rvs)
   2 H+ + NADPH + (S)-1-pyrroline-5-carboxylate → NADP(+) + L-proline  (mitochondrion)
   Genes: KLMA_60434

272. L-1-Pyrroline-3-hydroxy-5-carboxylate:NADP+ oxidoreductase (r_0758_fwd)
   2 H2O + NADP(+) + 1-pyrroline-3-hydroxy-5-carboxylic acid → NADPH + erythro-4-hydroxy-L-glutamic acid  (mitochondrion)
   Genes: KLMA_30424

273. L-erythro-4-Hydroxyglutamate:NAD+ oxidoreductase (r_0732_1_rvs)
   H+ + NADH + erythro-4-hydroxy-L-glutamic acid → H2O + NAD + L-4-hydroxyglutamic semialdehyde  (mitochondrion)
   Genes: KLMA_30424

274. L-erythro-4-Hydroxyglutamate:NAD+ oxidoreductase (r_0732_1_fwd)
   H2O + NAD + L-4-hydroxyglutamic semialdehyde → H+ + NADH + erythro-4-hydroxy-L-glutamic acid  (mitochondrion)
   Genes: KLMA_30424

275. L-erythro-4-Hydroxyglutamate:NAD+ oxidoreductase (r_0732_2_rvs)
   H+ + NADH + erythro-4-hydroxy-L-glutamic acid → H2O + NAD + L-4-hydroxyglutamic semialdehyde  (mitochondrion)
   Genes: KLMA_50513

276. L-erythro-4-Hydroxyglutamate:NAD+ oxidoreductase (r_0732_2_fwd)
   H2O + NAD + L-4-hydroxyglutamic semialdehyde → H+ + NADH + erythro-4-hydroxy-L-glutamic acid  (mitochondrion)
   Genes: KLMA_50513

277. L-1-Pyrroline-3-hydroxy-5-carboxylate:NAD+ oxidoreductase (r_0757_rvs)
   NADH + erythro-4-hydroxy-L-glutamic acid → 2 H2O + NAD + 1-pyrroline-3-hydroxy-5-carboxylic acid  (mitochondrion)
   Genes: KLMA_30424

278. L-1-Pyrroline-3-hydroxy-5-carboxylate:NAD+ oxidoreductase (r_0757_fwd)
   2 H2O + NAD + 1-pyrroline-3-hydroxy-5-carboxylic acid → NADH + erythro-4-hydroxy-L-glutamic acid  (mitochondrion)
   Genes: KLMA_30424

279. L-1-Pyrroline-3-hydroxy-5-carboxylate:NADP+ oxidoreductase (r_0758_rvs)
   NADPH + erythro-4-hydroxy-L-glutamic acid → 2 H2O + NADP(+) + 1-pyrroline-3-hydroxy-5-carboxylic acid  (mitochondrion)
   Genes: KLMA_30424

280. 4-Hydroxyphenylacetaldehyde:NADP+ oxidoreductase (r_0779_1_fwd)
   H2O + NADP(+) + 4-hydroxyphenylacetaldehyde → H+ + NADPH + 4-hydroxyphenylacetate  (mitochondrion)
   Genes: KLMA_20673

281. 4-Hydroxyphenylacetaldehyde:NAD+ oxidoreductase (r_0777_1_rvs)
   H+ + NADH + 4-hydroxyphenylacetate → H2O + NAD + 4-hydroxyphenylacetaldehyde  (mitochondrion)
   Genes: KLMA_20673

282. 4-Hydroxyphenylacetaldehyde:NAD+ oxidoreductase (r_0777_1_fwd)
   H2O + NAD + 4-hydroxyphenylacetaldehyde → H+ + NADH + 4-hydroxyphenylacetate  (mitochondrion)
   Genes: KLMA_20673

283. 4-Hydroxyphenylacetaldehyde:NAD+ oxidoreductase (r_0777_2_rvs)
   H+ + NADH + 4-hydroxyphenylacetate → H2O + NAD + 4-hydroxyphenylacetaldehyde  (mitochondrion)
   Genes: KLMA_50012

284. 4-Hydroxyphenylacetaldehyde:NAD+ oxidoreductase (r_0777_2_fwd)
   H2O + NAD + 4-hydroxyphenylacetaldehyde → H+ + NADH + 4-hydroxyphenylacetate  (mitochondrion)
   Genes: KLMA_50012

285. 4-Hydroxyphenylacetaldehyde:NAD+ oxidoreductase (r_0777_3_rvs)
   H+ + NADH + 4-hydroxyphenylacetate → H2O + NAD + 4-hydroxyphenylacetaldehyde  (mitochondrion)
   Genes: KLMA_40404

286. 4-Hydroxyphenylacetaldehyde:NAD+ oxidoreductase (r_0777_3_fwd)
   H2O + NAD + 4-hydroxyphenylacetaldehyde → H+ + NADH + 4-hydroxyphenylacetate  (mitochondrion)
   Genes: KLMA_40404

287. 4-Hydroxyphenylacetaldehyde:NAD+ oxidoreductase (r_0777_4_rvs)
   H+ + NADH + 4-hydroxyphenylacetate → H2O + NAD + 4-hydroxyphenylacetaldehyde  (mitochondrion)
   Genes: KLMA_10742

288. 4-Hydroxyphenylacetaldehyde:NAD+ oxidoreductase (r_0777_4_fwd)
   H2O + NAD + 4-hydroxyphenylacetaldehyde → H+ + NADH + 4-hydroxyphenylacetate  (mitochondrion)
   Genes: KLMA_10742

289. 4-Hydroxyphenylacetaldehyde:NAD+ oxidoreductase (r_0777_5_rvs)
   H+ + NADH + 4-hydroxyphenylacetate → H2O + NAD + 4-hydroxyphenylacetaldehyde  (mitochondrion)
   Genes: KLMA_20672

290. 4-Hydroxyphenylacetaldehyde:NAD+ oxidoreductase (r_0777_5_fwd)
   H2O + NAD + 4-hydroxyphenylacetaldehyde → H+ + NADH + 4-hydroxyphenylacetate  (mitochondrion)
   Genes: KLMA_20672

291. 4-Hydroxyphenylacetaldehyde:NADP+ oxidoreductase (r_0779_1_rvs)
   H+ + NADPH + 4-hydroxyphenylacetate → H2O + NADP(+) + 4-hydroxyphenylacetaldehyde  (mitochondrion)
   Genes: KLMA_20673

292. 4-Hydroxyphenylacetaldehyde:NADP+ oxidoreductase (r_0779_2_fwd)
   H2O + NADP(+) + 4-hydroxyphenylacetaldehyde → H+ + NADPH + 4-hydroxyphenylacetate  (mitochondrion)
   Genes: KLMA_50012

293. 4-Hydroxyphenylacetaldehyde:NADP+ oxidoreductase (r_0779_2_rvs)
   H+ + NADPH + 4-hydroxyphenylacetate → H2O + NADP(+) + 4-hydroxyphenylacetaldehyde  (mitochondrion)
   Genes: KLMA_50012

294. 4-Hydroxyphenylacetaldehyde:NADP+ oxidoreductase (r_0779_3_fwd)
   H2O + NADP(+) + 4-hydroxyphenylacetaldehyde → H+ + NADPH + 4-hydroxyphenylacetate  (mitochondrion)
   Genes: KLMA_40404

295. 4-Hydroxyphenylacetaldehyde:NADP+ oxidoreductase (r_0779_3_rvs)
   H+ + NADPH + 4-hydroxyphenylacetate → H2O + NADP(+) + 4-hydroxyphenylacetaldehyde  (mitochondrion)
   Genes: KLMA_40404

296. 4-Hydroxyphenylacetaldehyde:NADP+ oxidoreductase (r_0779_4_fwd)
   H2O + NADP(+) + 4-hydroxyphenylacetaldehyde → H+ + NADPH + 4-hydroxyphenylacetate  (mitochondrion)
   Genes: KLMA_10742

297. 4-Hydroxyphenylacetaldehyde:NADP+ oxidoreductase (r_0779_4_rvs)
   H+ + NADPH + 4-hydroxyphenylacetate → H2O + NADP(+) + 4-hydroxyphenylacetaldehyde  (mitochondrion)
   Genes: KLMA_10742

298. 4-Hydroxyphenylacetaldehyde:NADP+ oxidoreductase (r_0779_5_fwd)
   H2O + NADP(+) + 4-hydroxyphenylacetaldehyde → H+ + NADPH + 4-hydroxyphenylacetate  (mitochondrion)
   Genes: KLMA_20672

299. 4-Hydroxyphenylacetaldehyde:NADP+ oxidoreductase (r_0779_5_rvs)
   H+ + NADPH + 4-hydroxyphenylacetate → H2O + NADP(+) + 4-hydroxyphenylacetaldehyde  (mitochondrion)
   Genes: KLMA_20672

300. 3,4-Dihydroxyphenylacetaldehyde:NADP+ oxidoreductase (r_0783_1_fwd)
   H2O + NADP(+) + 3,4-dihydroxyphenylacetaldehyde → H+ + NADPH + 3,4-dihydroxyphenylacetate  (mitochondrion)
   Genes: KLMA_20673

301. 3,4-Dihydroxyphenylacetaldehyde:NAD+ oxidoreductase (r_0781_1_rvs)
   H+ + NADH + 3,4-dihydroxyphenylacetate → H2O + NAD + 3,4-dihydroxyphenylacetaldehyde  (mitochondrion)
   Genes: KLMA_20673

302. 3,4-Dihydroxyphenylacetaldehyde:NAD+ oxidoreductase (r_0781_1_fwd)
   H2O + NAD + 3,4-dihydroxyphenylacetaldehyde → H+ + NADH + 3,4-dihydroxyphenylacetate  (mitochondrion)
   Genes: KLMA_20673

303. 3,4-Dihydroxyphenylacetaldehyde:NAD+ oxidoreductase (r_0781_2_rvs)
   H+ + NADH + 3,4-dihydroxyphenylacetate → H2O + NAD + 3,4-dihydroxyphenylacetaldehyde  (mitochondrion)
   Genes: KLMA_50012

304. 3,4-Dihydroxyphenylacetaldehyde:NAD+ oxidoreductase (r_0781_2_fwd)
   H2O + NAD + 3,4-dihydroxyphenylacetaldehyde → H+ + NADH + 3,4-dihydroxyphenylacetate  (mitochondrion)
   Genes: KLMA_50012

305. 3,4-Dihydroxyphenylacetaldehyde:NAD+ oxidoreductase (r_0781_3_rvs)
   H+ + NADH + 3,4-dihydroxyphenylacetate → H2O + NAD + 3,4-dihydroxyphenylacetaldehyde  (mitochondrion)
   Genes: KLMA_40404

306. 3,4-Dihydroxyphenylacetaldehyde:NAD+ oxidoreductase (r_0781_3_fwd)
   H2O + NAD + 3,4-dihydroxyphenylacetaldehyde → H+ + NADH + 3,4-dihydroxyphenylacetate  (mitochondrion)
   Genes: KLMA_40404

307. 3,4-Dihydroxyphenylacetaldehyde:NAD+ oxidoreductase (r_0781_4_rvs)
   H+ + NADH + 3,4-dihydroxyphenylacetate → H2O + NAD + 3,4-dihydroxyphenylacetaldehyde  (mitochondrion)
   Genes: KLMA_10742

308. 3,4-Dihydroxyphenylacetaldehyde:NAD+ oxidoreductase (r_0781_4_fwd)
   H2O + NAD + 3,4-dihydroxyphenylacetaldehyde → H+ + NADH + 3,4-dihydroxyphenylacetate  (mitochondrion)
   Genes: KLMA_10742

309. 3,4-Dihydroxyphenylacetaldehyde:NAD+ oxidoreductase (r_0781_5_rvs)
   H+ + NADH + 3,4-dihydroxyphenylacetate → H2O + NAD + 3,4-dihydroxyphenylacetaldehyde  (mitochondrion)
   Genes: KLMA_20672

310. 3,4-Dihydroxyphenylacetaldehyde:NAD+ oxidoreductase (r_0781_5_fwd)
   H2O + NAD + 3,4-dihydroxyphenylacetaldehyde → H+ + NADH + 3,4-dihydroxyphenylacetate  (mitochondrion)
   Genes: KLMA_20672

311. 3,4-Dihydroxyphenylacetaldehyde:NADP+ oxidoreductase (r_0783_1_rvs)
   H+ + NADPH + 3,4-dihydroxyphenylacetate → H2O + NADP(+) + 3,4-dihydroxyphenylacetaldehyde  (mitochondrion)
   Genes: KLMA_20673

312. 3,4-Dihydroxyphenylacetaldehyde:NADP+ oxidoreductase (r_0783_2_fwd)
   H2O + NADP(+) + 3,4-dihydroxyphenylacetaldehyde → H+ + NADPH + 3,4-dihydroxyphenylacetate  (mitochondrion)
   Genes: KLMA_50012

313. 3,4-Dihydroxyphenylacetaldehyde:NADP+ oxidoreductase (r_0783_2_rvs)
   H+ + NADPH + 3,4-dihydroxyphenylacetate → H2O + NADP(+) + 3,4-dihydroxyphenylacetaldehyde  (mitochondrion)
   Genes: KLMA_50012

314. 3,4-Dihydroxyphenylacetaldehyde:NADP+ oxidoreductase (r_0783_3_fwd)
   H2O + NADP(+) + 3,4-dihydroxyphenylacetaldehyde → H+ + NADPH + 3,4-dihydroxyphenylacetate  (mitochondrion)
   Genes: KLMA_40404

315. 3,4-Dihydroxyphenylacetaldehyde:NADP+ oxidoreductase (r_0783_3_rvs)
   H+ + NADPH + 3,4-dihydroxyphenylacetate → H2O + NADP(+) + 3,4-dihydroxyphenylacetaldehyde  (mitochondrion)
   Genes: KLMA_40404

316. 3,4-Dihydroxyphenylacetaldehyde:NADP+ oxidoreductase (r_0783_4_fwd)
   H2O + NADP(+) + 3,4-dihydroxyphenylacetaldehyde → H+ + NADPH + 3,4-dihydroxyphenylacetate  (mitochondrion)
   Genes: KLMA_10742

317. 3,4-Dihydroxyphenylacetaldehyde:NADP+ oxidoreductase (r_0783_4_rvs)
   H+ + NADPH + 3,4-dihydroxyphenylacetate → H2O + NADP(+) + 3,4-dihydroxyphenylacetaldehyde  (mitochondrion)
   Genes: KLMA_10742

318. 3,4-Dihydroxyphenylacetaldehyde:NADP+ oxidoreductase (r_0783_5_fwd)
   H2O + NADP(+) + 3,4-dihydroxyphenylacetaldehyde → H+ + NADPH + 3,4-dihydroxyphenylacetate  (mitochondrion)
   Genes: KLMA_20672

319. 3,4-Dihydroxyphenylacetaldehyde:NADP+ oxidoreductase (r_0783_5_rvs)
   H+ + NADPH + 3,4-dihydroxyphenylacetate → H2O + NADP(+) + 3,4-dihydroxyphenylacetaldehyde  (mitochondrion)
   Genes: KLMA_20672

320. 3,4-Dihydroxymandelaldehyde:NADP+ oxidoreductase (r_0789_1_fwd)
   H2O + NADP(+) + 3,4-dihydroxymandelaldehyde → H+ + NADPH + 3,4-dihydroxymandelate  (mitochondrion)
   Genes: KLMA_20673

321. 3,4-Dihydroxymandelaldehyde:NAD+ oxidoreductase (r_0787_1_rvs)
   H+ + NADH + 3,4-dihydroxymandelate → H2O + NAD + 3,4-dihydroxymandelaldehyde  (mitochondrion)
   Genes: KLMA_20673

322. 3,4-Dihydroxymandelaldehyde:NAD+ oxidoreductase (r_0787_1_fwd)
   H2O + NAD + 3,4-dihydroxymandelaldehyde → H+ + NADH + 3,4-dihydroxymandelate  (mitochondrion)
   Genes: KLMA_20673

323. 3,4-Dihydroxymandelaldehyde:NAD+ oxidoreductase (r_0787_2_rvs)
   H+ + NADH + 3,4-dihydroxymandelate → H2O + NAD + 3,4-dihydroxymandelaldehyde  (mitochondrion)
   Genes: KLMA_50012

324. 3,4-Dihydroxymandelaldehyde:NAD+ oxidoreductase (r_0787_2_fwd)
   H2O + NAD + 3,4-dihydroxymandelaldehyde → H+ + NADH + 3,4-dihydroxymandelate  (mitochondrion)
   Genes: KLMA_50012

325. 3,4-Dihydroxymandelaldehyde:NAD+ oxidoreductase (r_0787_3_rvs)
   H+ + NADH + 3,4-dihydroxymandelate → H2O + NAD + 3,4-dihydroxymandelaldehyde  (mitochondrion)
   Genes: KLMA_40404

326. 3,4-Dihydroxymandelaldehyde:NAD+ oxidoreductase (r_0787_3_fwd)
   H2O + NAD + 3,4-dihydroxymandelaldehyde → H+ + NADH + 3,4-dihydroxymandelate  (mitochondrion)
   Genes: KLMA_40404

327. 3,4-Dihydroxymandelaldehyde:NAD+ oxidoreductase (r_0787_4_rvs)
   H+ + NADH + 3,4-dihydroxymandelate → H2O + NAD + 3,4-dihydroxymandelaldehyde  (mitochondrion)
   Genes: KLMA_10742

328. 3,4-Dihydroxymandelaldehyde:NAD+ oxidoreductase (r_0787_4_fwd)
   H2O + NAD + 3,4-dihydroxymandelaldehyde → H+ + NADH + 3,4-dihydroxymandelate  (mitochondrion)
   Genes: KLMA_10742

329. 3,4-Dihydroxymandelaldehyde:NAD+ oxidoreductase (r_0787_5_rvs)
   H+ + NADH + 3,4-dihydroxymandelate → H2O + NAD + 3,4-dihydroxymandelaldehyde  (mitochondrion)
   Genes: KLMA_20672

330. 3,4-Dihydroxymandelaldehyde:NAD+ oxidoreductase (r_0787_5_fwd)
   H2O + NAD + 3,4-dihydroxymandelaldehyde → H+ + NADH + 3,4-dihydroxymandelate  (mitochondrion)
   Genes: KLMA_20672

331. 3,4-Dihydroxymandelaldehyde:NADP+ oxidoreductase (r_0789_1_rvs)
   H+ + NADPH + 3,4-dihydroxymandelate → H2O + NADP(+) + 3,4-dihydroxymandelaldehyde  (mitochondrion)
   Genes: KLMA_20673

332. 3,4-Dihydroxymandelaldehyde:NADP+ oxidoreductase (r_0789_2_fwd)
   H2O + NADP(+) + 3,4-dihydroxymandelaldehyde → H+ + NADPH + 3,4-dihydroxymandelate  (mitochondrion)
   Genes: KLMA_50012

333. 3,4-Dihydroxymandelaldehyde:NADP+ oxidoreductase (r_0789_2_rvs)
   H+ + NADPH + 3,4-dihydroxymandelate → H2O + NADP(+) + 3,4-dihydroxymandelaldehyde  (mitochondrion)
   Genes: KLMA_50012

334. 3,4-Dihydroxymandelaldehyde:NADP+ oxidoreductase (r_0789_3_fwd)
   H2O + NADP(+) + 3,4-dihydroxymandelaldehyde → H+ + NADPH + 3,4-dihydroxymandelate  (mitochondrion)
   Genes: KLMA_40404

335. 3,4-Dihydroxymandelaldehyde:NADP+ oxidoreductase (r_0789_3_rvs)
   H+ + NADPH + 3,4-dihydroxymandelate → H2O + NADP(+) + 3,4-dihydroxymandelaldehyde  (mitochondrion)
   Genes: KLMA_40404

336. 3,4-Dihydroxymandelaldehyde:NADP+ oxidoreductase (r_0789_4_fwd)
   H2O + NADP(+) + 3,4-dihydroxymandelaldehyde → H+ + NADPH + 3,4-dihydroxymandelate  (mitochondrion)
   Genes: KLMA_10742

337. 3,4-Dihydroxymandelaldehyde:NADP+ oxidoreductase (r_0789_4_rvs)
   H+ + NADPH + 3,4-dihydroxymandelate → H2O + NADP(+) + 3,4-dihydroxymandelaldehyde  (mitochondrion)
   Genes: KLMA_10742

338. 3,4-Dihydroxymandelaldehyde:NADP+ oxidoreductase (r_0789_5_fwd)
   H2O + NADP(+) + 3,4-dihydroxymandelaldehyde → H+ + NADPH + 3,4-dihydroxymandelate  (mitochondrion)
   Genes: KLMA_20672

339. 3,4-Dihydroxymandelaldehyde:NADP+ oxidoreductase (r_0789_5_rvs)
   H+ + NADPH + 3,4-dihydroxymandelate → H2O + NADP(+) + 3,4-dihydroxymandelaldehyde  (mitochondrion)
   Genes: KLMA_20672

340. 3-Methoxy-4-hydroxyphenylacetaldehyde:NADP+ oxidoreductase (r_0793_1_fwd)
   H2O + NADP(+) + 3-methoxy-4-hydroxyphenylacetaldehyde → H+ + NADPH + homovanillate  (mitochondrion)
   Genes: KLMA_20673

341. 3-Methoxy-4-hydroxyphenylacetaldehyde:NAD+ oxidoreductase (r_0791_1_rvs)
   H+ + NADH + homovanillate → H2O + NAD + 3-methoxy-4-hydroxyphenylacetaldehyde  (mitochondrion)
   Genes: KLMA_20673

342. 3-Methoxy-4-hydroxyphenylacetaldehyde:NAD+ oxidoreductase (r_0791_1_fwd)
   H2O + NAD + 3-methoxy-4-hydroxyphenylacetaldehyde → H+ + NADH + homovanillate  (mitochondrion)
   Genes: KLMA_20673

343. 3-Methoxy-4-hydroxyphenylacetaldehyde:NAD+ oxidoreductase (r_0791_2_rvs)
   H+ + NADH + homovanillate → H2O + NAD + 3-methoxy-4-hydroxyphenylacetaldehyde  (mitochondrion)
   Genes: KLMA_50012

344. 3-Methoxy-4-hydroxyphenylacetaldehyde:NAD+ oxidoreductase (r_0791_2_fwd)
   H2O + NAD + 3-methoxy-4-hydroxyphenylacetaldehyde → H+ + NADH + homovanillate  (mitochondrion)
   Genes: KLMA_50012

345. 3-Methoxy-4-hydroxyphenylacetaldehyde:NAD+ oxidoreductase (r_0791_3_rvs)
   H+ + NADH + homovanillate → H2O + NAD + 3-methoxy-4-hydroxyphenylacetaldehyde  (mitochondrion)
   Genes: KLMA_40404

346. 3-Methoxy-4-hydroxyphenylacetaldehyde:NAD+ oxidoreductase (r_0791_3_fwd)
   H2O + NAD + 3-methoxy-4-hydroxyphenylacetaldehyde → H+ + NADH + homovanillate  (mitochondrion)
   Genes: KLMA_40404

347. 3-Methoxy-4-hydroxyphenylacetaldehyde:NAD+ oxidoreductase (r_0791_4_rvs)
   H+ + NADH + homovanillate → H2O + NAD + 3-methoxy-4-hydroxyphenylacetaldehyde  (mitochondrion)
   Genes: KLMA_10742

348. 3-Methoxy-4-hydroxyphenylacetaldehyde:NAD+ oxidoreductase (r_0791_4_fwd)
   H2O + NAD + 3-methoxy-4-hydroxyphenylacetaldehyde → H+ + NADH + homovanillate  (mitochondrion)
   Genes: KLMA_10742

349. 3-Methoxy-4-hydroxyphenylacetaldehyde:NAD+ oxidoreductase (r_0791_5_rvs)
   H+ + NADH + homovanillate → H2O + NAD + 3-methoxy-4-hydroxyphenylacetaldehyde  (mitochondrion)
   Genes: KLMA_20672

350. 3-Methoxy-4-hydroxyphenylacetaldehyde:NAD+ oxidoreductase (r_0791_5_fwd)
   H2O + NAD + 3-methoxy-4-hydroxyphenylacetaldehyde → H+ + NADH + homovanillate  (mitochondrion)
   Genes: KLMA_20672

351. 3-Methoxy-4-hydroxyphenylacetaldehyde:NADP+ oxidoreductase (r_0793_1_rvs)
   H+ + NADPH + homovanillate → H2O + NADP(+) + 3-methoxy-4-hydroxyphenylacetaldehyde  (mitochondrion)
   Genes: KLMA_20673

352. 3-Methoxy-4-hydroxyphenylacetaldehyde:NADP+ oxidoreductase (r_0793_2_fwd)
   H2O + NADP(+) + 3-methoxy-4-hydroxyphenylacetaldehyde → H+ + NADPH + homovanillate  (mitochondrion)
   Genes: KLMA_50012

353. 3-Methoxy-4-hydroxyphenylacetaldehyde:NADP+ oxidoreductase (r_0793_2_rvs)
   H+ + NADPH + homovanillate → H2O + NADP(+) + 3-methoxy-4-hydroxyphenylacetaldehyde  (mitochondrion)
   Genes: KLMA_50012

354. 3-Methoxy-4-hydroxyphenylacetaldehyde:NADP+ oxidoreductase (r_0793_3_fwd)
   H2O + NADP(+) + 3-methoxy-4-hydroxyphenylacetaldehyde → H+ + NADPH + homovanillate  (mitochondrion)
   Genes: KLMA_40404

355. 3-Methoxy-4-hydroxyphenylacetaldehyde:NADP+ oxidoreductase (r_0793_3_rvs)
   H+ + NADPH + homovanillate → H2O + NADP(+) + 3-methoxy-4-hydroxyphenylacetaldehyde  (mitochondrion)
   Genes: KLMA_40404

356. 3-Methoxy-4-hydroxyphenylacetaldehyde:NADP+ oxidoreductase (r_0793_4_fwd)
   H2O + NADP(+) + 3-methoxy-4-hydroxyphenylacetaldehyde → H+ + NADPH + homovanillate  (mitochondrion)
   Genes: KLMA_10742

357. 3-Methoxy-4-hydroxyphenylacetaldehyde:NADP+ oxidoreductase (r_0793_4_rvs)
   H+ + NADPH + homovanillate → H2O + NADP(+) + 3-methoxy-4-hydroxyphenylacetaldehyde  (mitochondrion)
   Genes: KLMA_10742

358. 3-Methoxy-4-hydroxyphenylacetaldehyde:NADP+ oxidoreductase (r_0793_5_fwd)
   H2O + NADP(+) + 3-methoxy-4-hydroxyphenylacetaldehyde → H+ + NADPH + homovanillate  (mitochondrion)
   Genes: KLMA_20672

359. 3-Methoxy-4-hydroxyphenylacetaldehyde:NADP+ oxidoreductase (r_0793_5_rvs)
   H+ + NADPH + homovanillate → H2O + NADP(+) + 3-methoxy-4-hydroxyphenylacetaldehyde  (mitochondrion)
   Genes: KLMA_20672

360. 3-Methoxy-4-hydroxyphenylglycolaldehyde:NADP+ oxidoreductase (r_0797_1_fwd)
   H2O + NADP(+) + 3-methoxy-4-hydroxyphenylglycolaldehyde → H+ + NADPH + 3-methoxy-4-hydroxymandelate  (mitochondrion)
   Genes: KLMA_20673

361. 3-Methoxy-4-hydroxyphenylglycolaldehyde:NAD+ oxidoreductase (r_0795_1_rvs)
   H+ + NADH + 3-methoxy-4-hydroxymandelate → H2O + NAD + 3-methoxy-4-hydroxyphenylglycolaldehyde  (mitochondrion)
   Genes: KLMA_20673

362. 3-Methoxy-4-hydroxyphenylglycolaldehyde:NAD+ oxidoreductase (r_0795_1_fwd)
   H2O + NAD + 3-methoxy-4-hydroxyphenylglycolaldehyde → H+ + NADH + 3-methoxy-4-hydroxymandelate  (mitochondrion)
   Genes: KLMA_20673

363. 3-Methoxy-4-hydroxyphenylglycolaldehyde:NAD+ oxidoreductase (r_0795_2_rvs)
   H+ + NADH + 3-methoxy-4-hydroxymandelate → H2O + NAD + 3-methoxy-4-hydroxyphenylglycolaldehyde  (mitochondrion)
   Genes: KLMA_50012

364. 3-Methoxy-4-hydroxyphenylglycolaldehyde:NAD+ oxidoreductase (r_0795_2_fwd)
   H2O + NAD + 3-methoxy-4-hydroxyphenylglycolaldehyde → H+ + NADH + 3-methoxy-4-hydroxymandelate  (mitochondrion)
   Genes: KLMA_50012

365. 3-Methoxy-4-hydroxyphenylglycolaldehyde:NAD+ oxidoreductase (r_0795_3_rvs)
   H+ + NADH + 3-methoxy-4-hydroxymandelate → H2O + NAD + 3-methoxy-4-hydroxyphenylglycolaldehyde  (mitochondrion)
   Genes: KLMA_40404

366. 3-Methoxy-4-hydroxyphenylglycolaldehyde:NAD+ oxidoreductase (r_0795_3_fwd)
   H2O + NAD + 3-methoxy-4-hydroxyphenylglycolaldehyde → H+ + NADH + 3-methoxy-4-hydroxymandelate  (mitochondrion)
   Genes: KLMA_40404

367. 3-Methoxy-4-hydroxyphenylglycolaldehyde:NAD+ oxidoreductase (r_0795_4_rvs)
   H+ + NADH + 3-methoxy-4-hydroxymandelate → H2O + NAD + 3-methoxy-4-hydroxyphenylglycolaldehyde  (mitochondrion)
   Genes: KLMA_10742

368. 3-Methoxy-4-hydroxyphenylglycolaldehyde:NAD+ oxidoreductase (r_0795_4_fwd)
   H2O + NAD + 3-methoxy-4-hydroxyphenylglycolaldehyde → H+ + NADH + 3-methoxy-4-hydroxymandelate  (mitochondrion)
   Genes: KLMA_10742

369. 3-Methoxy-4-hydroxyphenylglycolaldehyde:NAD+ oxidoreductase (r_0795_5_rvs)
   H+ + NADH + 3-methoxy-4-hydroxymandelate → H2O + NAD + 3-methoxy-4-hydroxyphenylglycolaldehyde  (mitochondrion)
   Genes: KLMA_20672

370. 3-Methoxy-4-hydroxyphenylglycolaldehyde:NAD+ oxidoreductase (r_0795_5_fwd)
   H2O + NAD + 3-methoxy-4-hydroxyphenylglycolaldehyde → H+ + NADH + 3-methoxy-4-hydroxymandelate  (mitochondrion)
   Genes: KLMA_20672

371. 3-Methoxy-4-hydroxyphenylglycolaldehyde:NADP+ oxidoreductase (r_0797_1_rvs)
   H+ + NADPH + 3-methoxy-4-hydroxymandelate → H2O + NADP(+) + 3-methoxy-4-hydroxyphenylglycolaldehyde  (mitochondrion)
   Genes: KLMA_20673

372. 3-Methoxy-4-hydroxyphenylglycolaldehyde:NADP+ oxidoreductase (r_0797_2_fwd)
   H2O + NADP(+) + 3-methoxy-4-hydroxyphenylglycolaldehyde → H+ + NADPH + 3-methoxy-4-hydroxymandelate  (mitochondrion)
   Genes: KLMA_50012

373. 3-Methoxy-4-hydroxyphenylglycolaldehyde:NADP+ oxidoreductase (r_0797_2_rvs)
   H+ + NADPH + 3-methoxy-4-hydroxymandelate → H2O + NADP(+) + 3-methoxy-4-hydroxyphenylglycolaldehyde  (mitochondrion)
   Genes: KLMA_50012

374. 3-Methoxy-4-hydroxyphenylglycolaldehyde:NADP+ oxidoreductase (r_0797_3_fwd)
   H2O + NADP(+) + 3-methoxy-4-hydroxyphenylglycolaldehyde → H+ + NADPH + 3-methoxy-4-hydroxymandelate  (mitochondrion)
   Genes: KLMA_40404

375. 3-Methoxy-4-hydroxyphenylglycolaldehyde:NADP+ oxidoreductase (r_0797_3_rvs)
   H+ + NADPH + 3-methoxy-4-hydroxymandelate → H2O + NADP(+) + 3-methoxy-4-hydroxyphenylglycolaldehyde  (mitochondrion)
   Genes: KLMA_40404

376. 3-Methoxy-4-hydroxyphenylglycolaldehyde:NADP+ oxidoreductase (r_0797_4_fwd)
   H2O + NADP(+) + 3-methoxy-4-hydroxyphenylglycolaldehyde → H+ + NADPH + 3-methoxy-4-hydroxymandelate  (mitochondrion)
   Genes: KLMA_10742

377. 3-Methoxy-4-hydroxyphenylglycolaldehyde:NADP+ oxidoreductase (r_0797_4_rvs)
   H+ + NADPH + 3-methoxy-4-hydroxymandelate → H2O + NADP(+) + 3-methoxy-4-hydroxyphenylglycolaldehyde  (mitochondrion)
   Genes: KLMA_10742

378. 3-Methoxy-4-hydroxyphenylglycolaldehyde:NADP+ oxidoreductase (r_0797_5_fwd)
   H2O + NADP(+) + 3-methoxy-4-hydroxyphenylglycolaldehyde → H+ + NADPH + 3-methoxy-4-hydroxymandelate  (mitochondrion)
   Genes: KLMA_20672

379. 3-Methoxy-4-hydroxyphenylglycolaldehyde:NADP+ oxidoreductase (r_0797_5_rvs)
   H+ + NADPH + 3-methoxy-4-hydroxymandelate → H2O + NADP(+) + 3-methoxy-4-hydroxyphenylglycolaldehyde  (mitochondrion)
   Genes: KLMA_20672

380. Aldehyde:NADP+ oxidoreductase (r_0804_1_fwd)
   H2O + NADP(+) + phenylacetaldehyde → 2 H+ + NADPH + phenylacetic acid  (mitochondrion)
   Genes: KLMA_20673

381. Phenylacetaldehyde:NAD+ oxidoreductase (r_0802_1_rvs)
   2 H+ + NADH + phenylacetic acid → H2O + NAD + phenylacetaldehyde  (mitochondrion)
   Genes: KLMA_20673

382. Phenylacetaldehyde:NAD+ oxidoreductase (r_0802_1_fwd)
   H2O + NAD + phenylacetaldehyde → 2 H+ + NADH + phenylacetic acid  (mitochondrion)
   Genes: KLMA_20673

383. Phenylacetaldehyde:NAD+ oxidoreductase (r_0802_2_rvs)
   2 H+ + NADH + phenylacetic acid → H2O + NAD + phenylacetaldehyde  (mitochondrion)
   Genes: KLMA_50012

384. Phenylacetaldehyde:NAD+ oxidoreductase (r_0802_2_fwd)
   H2O + NAD + phenylacetaldehyde → 2 H+ + NADH + phenylacetic acid  (mitochondrion)
   Genes: KLMA_50012

385. Phenylacetaldehyde:NAD+ oxidoreductase (r_0802_3_rvs)
   2 H+ + NADH + phenylacetic acid → H2O + NAD + phenylacetaldehyde  (mitochondrion)
   Genes: KLMA_40404

386. Phenylacetaldehyde:NAD+ oxidoreductase (r_0802_3_fwd)
   H2O + NAD + phenylacetaldehyde → 2 H+ + NADH + phenylacetic acid  (mitochondrion)
   Genes: KLMA_40404

387. Phenylacetaldehyde:NAD+ oxidoreductase (r_0802_4_rvs)
   2 H+ + NADH + phenylacetic acid → H2O + NAD + phenylacetaldehyde  (mitochondrion)
   Genes: KLMA_10742

388. Phenylacetaldehyde:NAD+ oxidoreductase (r_0802_4_fwd)
   H2O + NAD + phenylacetaldehyde → 2 H+ + NADH + phenylacetic acid  (mitochondrion)
   Genes: KLMA_10742

389. Phenylacetaldehyde:NAD+ oxidoreductase (r_0802_5_rvs)
   2 H+ + NADH + phenylacetic acid → H2O + NAD + phenylacetaldehyde  (mitochondrion)
   Genes: KLMA_20672

390. Phenylacetaldehyde:NAD+ oxidoreductase (r_0802_5_fwd)
   H2O + NAD + phenylacetaldehyde → 2 H+ + NADH + phenylacetic acid  (mitochondrion)
   Genes: KLMA_20672

391. Aldehyde:NADP+ oxidoreductase (r_0804_1_rvs)
   2 H+ + NADPH + phenylacetic acid → H2O + NADP(+) + phenylacetaldehyde  (mitochondrion)
   Genes: KLMA_20673

392. Aldehyde:NADP+ oxidoreductase (r_0804_2_fwd)
   H2O + NADP(+) + phenylacetaldehyde → 2 H+ + NADPH + phenylacetic acid  (mitochondrion)
   Genes: KLMA_50012

393. Aldehyde:NADP+ oxidoreductase (r_0804_2_rvs)
   2 H+ + NADPH + phenylacetic acid → H2O + NADP(+) + phenylacetaldehyde  (mitochondrion)
   Genes: KLMA_50012

394. Aldehyde:NADP+ oxidoreductase (r_0804_3_fwd)
   H2O + NADP(+) + phenylacetaldehyde → 2 H+ + NADPH + phenylacetic acid  (mitochondrion)
   Genes: KLMA_40404

395. Aldehyde:NADP+ oxidoreductase (r_0804_3_rvs)
   2 H+ + NADPH + phenylacetic acid → H2O + NADP(+) + phenylacetaldehyde  (mitochondrion)
   Genes: KLMA_40404

396. Aldehyde:NADP+ oxidoreductase (r_0804_4_fwd)
   H2O + NADP(+) + phenylacetaldehyde → 2 H+ + NADPH + phenylacetic acid  (mitochondrion)
   Genes: KLMA_10742